SRR9222218.asm1 (Gibbons-Lab/2021_microbiome_course_data): Glycine, serine and threonine metabolism
Organism: an organism or community that the file does not name
5 reactions and 8 genes.
The model file names no subsystems; reactions are grouped by the subsystem or pathway that their identifiers have in BiGG, VMH, KEGG or MetaCyc, so a group may be only a fragment of its pathway.

1. CHOLD3
   Choline + Nicotinamide adenine dinucleotide phosphate → Betaine aldehyde + H+ + Nicotinamide adenine dinucleotide phosphate - reduced  (cytosol)
   Genes: k141_205_19 or k141_233_2

2. Betaine-aldehyde dehydrogenase (BETALDHx), EC 1.2.1.8
   Betaine aldehyde + H2O + Nicotinamide adenine dinucleotide → Glycine betaine + 2 H+ + Nicotinamide adenine dinucleotide - reduced  (cytosol)
   Genes: k141_31_19 or k141_6_9

3. L-cysteine (CYS), EC 4.2.1.22, 4.4.1.1
   Hydrogen sulfide + L-Serine ⇌ L-Cysteine + H2O  (cytosol)
   Genes: k141_67_32

4. Serine racemase (SERR), EC 5.1.1.10, 5.1.1.18
   L-Serine ⇌ D-Serine  (cytosol)
   Genes: k141_195_45 or k141_49_14

5. L-serine ammonia-lyase (SER_AL), EC 4.3.1.15, 4.3.1.17, 4.3.1.19
   L-Serine → H+ + Ammonia + Pyruvate  (cytosol)
   Genes: k141_213_5

Genes: k141_31_19, k141_6_9, k141_205_19, k141_233_2, k141_67_32, k141_195_45, k141_49_14, k141_213_5